# Metabolic pathways - Aeromonas oralensis (part 4 of 6)
KEGG pathway aoj01100
Organism: Aeromonas oralensis (Prokaryotes > Bacteria > other Gammaproteobacteria > Aeromonas)
Genes are placed on KEGG's reference pathway by orthology. The organism may not use every step.
Only part of this genome's gene assignments is listed here.

GABA (gamma-Aminobutyrate) shunt (module M00027, partly present):
3. Succinate semialdehyde <=> Succinate. Succinate semialdehyde + NAD+ + H2O <=> Succinate + NADH + H+ (R00713, EC 1.2.1.16). Catalysed by succinate-semialdehyde dehydrogenase / glutarate-semialdehyde dehydrogenase: ACPDZI_15340. Alternatively: Succinate semialdehyde + NADP+ + H2O <=> Succinate + NADPH + H+ (R00714, EC 1.2.1.16, 1.2.1.79). Catalysed by succinate-semialdehyde dehydrogenase / glutarate-semialdehyde dehydrogenase: ACPDZI_15340.

NAD biosynthesis, aspartate => quinolinate => NAD (module M00115, partly present):
1. L-Aspartate <=> Iminoaspartate. Reaction R00481 or R07410 or R07407.
2. Iminoaspartate <=> Quinolinate. Quinolinate + 2 H2O + Orthophosphate <=> Iminoaspartate + Glycerone phosphate (R04292, EC 2.5.1.72). Catalysed by quinolinate synthase: nadA (ACPDZI_18685).
3. Quinolinate <=> Nicotinate D-ribonucleotide. Nicotinate D-ribonucleotide + Diphosphate + CO2 <=> Quinolinate + 5-Phospho-alpha-D-ribose 1-diphosphate (R03348, EC 2.4.2.19). Catalysed by nicotinate-nucleotide pyrophosphorylase (carboxylating): nadC (ACPDZI_19930).
4. Nicotinate D-ribonucleotide <=> Deamino-NAD+. ATP + Nicotinate D-ribonucleotide <=> Diphosphate + Deamino-NAD+ (R03005, EC 2.7.7.18). Catalysed by nicotinate-nucleotide adenylyltransferase: nadD (ACPDZI_16675).
5. Deamino-NAD+ <=> NAD+. Reaction R00189 or R00257.

Isoleucine biosynthesis, pyruvate => 2-oxobutanoate (module M00535, partly present):
1. Pyruvate <=> (R)-2-Methylmalate. Reaction R07399.
2. (R)-2-Methylmalate <=> 2-Methylmaleate. (R)-2-Methylmalate <=> 2-Methylmaleate + H2O (R03896, EC 4.2.1.35). Catalysed by 3-isopropylmalate/(R)-2-methylmalate dehydratase large subunit: leuC; 3-isopropylmalate/(R)-2-methylmalate dehydratase small subunit: leuD.
3. 2-Methylmaleate <=> D-erythro-3-Methylmalate. 2-Methylmaleate + H2O <=> D-erythro-3-Methylmalate (R03898, EC 4.2.1.35). Catalysed by 3-isopropylmalate/(R)-2-methylmalate dehydratase large subunit: leuC; 3-isopropylmalate/(R)-2-methylmalate dehydratase small subunit: leuD.
4. D-erythro-3-Methylmalate <=> 2-Oxobutanoate. 2-Oxobutanoate + CO2 + NADH + H+ <=> D-erythro-3-Methylmalate + NAD+ (R00994, EC 1.1.1.85). Catalysed by 3-isopropylmalate dehydrogenase: leuB.

Thiamine salvage pathway, HMP/HET => TMP (module M00899, partly present):
1. 5-(2-Hydroxyethyl)-4-methylthiazole <=> 4-Methyl-5-(2-phosphooxyethyl)thiazole. Reaction R04448.
2. New starting compound: 4-Amino-5-hydroxymethyl-2-methylpyrimidine <=> 4-Amino-2-methyl-5-(phosphooxymethyl)pyrimidine. ATP + 4-Amino-5-hydroxymethyl-2-methylpyrimidine <=> ADP + 4-Amino-2-methyl-5-(phosphooxymethyl)pyrimidine (R03471, EC 2.7.1.49). Catalysed by hydroxymethylpyrimidine kinase / phosphomethylpyrimidine kinase / thiamine-phosphate diphosphorylase: thiE.
3. 4-Amino-2-methyl-5-(phosphooxymethyl)pyrimidine <=> 4-Amino-5-hydroxymethyl-2-methylpyrimidine diphosphate. Reaction R04509 (thiE), as in step 7 of module M00127.
4. 4-Amino-5-hydroxymethyl-2-methylpyrimidine diphosphate + 4-Methyl-5-(2-phosphooxyethyl)thiazole <=> Thiamin monophosphate. 4-Amino-5-hydroxymethyl-2-methylpyrimidine diphosphate + 4-Methyl-5-(2-phosphooxyethyl)thiazole <=> Diphosphate + Thiamin monophosphate (R03223, EC 2.5.1.3). Catalysed by hydroxymethylpyrimidine kinase / phosphomethylpyrimidine kinase / thiamine-phosphate diphosphorylase: thiE.

Serine biosynthesis, glycerate-3P => serine (module M00020, partly present):
1. 3-Phospho-D-glycerate <=> 3-Phosphonooxypyruvate. Reaction R01513.
2. 3-Phosphonooxypyruvate <=> O-Phospho-L-serine. O-Phospho-L-serine + 2-Oxoglutarate <=> 3-Phosphonooxypyruvate + L-Glutamate (R04173, EC 2.6.1.52). Catalysed by phosphoserine aminotransferase: serC.
3. O-Phospho-L-serine <=> L-Serine. O-Phospho-L-serine + H2O <=> L-Serine + Orthophosphate (R00582, EC 3.1.3.3). Catalysed by phosphoserine phosphatase: serB (ACPDZI_19010).

C10-C20 isoprenoid biosynthesis, bacteria (module M00364, partly present):
1. Dimethylallyl diphosphate + Isopentenyl diphosphate <=> Geranyl diphosphate. Dimethylallyl diphosphate + Isopentenyl diphosphate <=> Diphosphate + Geranyl diphosphate (R01658, EC 2.5.1.1). Catalysed by farnesyl diphosphate synthase: ispA (ACPDZI_17040).
2. Geranyl diphosphate + Isopentenyl diphosphate <=> trans,trans-Farnesyl diphosphate. Geranyl diphosphate + Isopentenyl diphosphate <=> Diphosphate + trans,trans-Farnesyl diphosphate (R02003, EC 2.5.1.10). Catalysed by farnesyl diphosphate synthase: ispA.
3. trans,trans-Farnesyl diphosphate + Isopentenyl diphosphate <=> Geranylgeranyl diphosphate. Reaction R02061.

Glycogen degradation, glycogen => glucose-6P (module M00855, partly present):
1. Starch <=> D-Glucose 1-phosphate. Starch + Orthophosphate <=> Amylose + D-Glucose 1-phosphate (R02111, EC 2.4.1.1). Catalysed by 4-alpha-glucanotransferase: malQ (ACPDZI_18670); pullulanase: pulA (ACPDZI_02555).
2. D-Glucose 1-phosphate <=> D-Glucose 6-phosphate (R08639, EC 5.4.2.2). Catalysed by phosphoglucomutase: pgm (ACPDZI_07415).

Lipoic acid biosynthesis, plants and bacteria, octanoyl-ACP => dihydrolipoyl-E2/H (module M00881, partly present):
1. Octanoyl-[acp] <=> [Lipoyl-carrier protein E2]-N6-octanoyl-L-lysine. Reaction R12427.
2. [Lipoyl-carrier protein E2]-N6-octanoyl-L-lysine <=> Enzyme N6-(dihydrolipoyl)lysine. [Lipoyl-carrier protein E2]-N6-octanoyl-L-lysine + [Fe-S] cluster scaffold protein carrying a [4Fe-4S]2+ cluster + 2 S-Adenosyl-L-methionine + 2 Reduced [2Fe-2S] ferredoxin + 8 H+ <=> Enzyme N6-(dihydrolipoyl)lysine + [Fe-S] cluster scaffold protein + 2 Hydrogen sulfide + 4 Fe2+ + 2 L-Methionine + 2 5'-Deoxyadenosine + 2 Oxidized [2Fe-2S] ferredoxin (R12423, EC 2.8.1.8). Catalysed by lipoyl synthase: lipA (ACPDZI_16725).
3. From the substrate of step 1: Octanoyl-[acp] <=> [Glycine cleavage system H]-N6-octanoyl-L-lysine. Reaction R12428.
4. [Glycine cleavage system H]-N6-octanoyl-L-lysine <=> Dihydrolipoylprotein. [Glycine cleavage system H]-N6-octanoyl-L-lysine + [Fe-S] cluster scaffold protein carrying a [4Fe-4S]2+ cluster + 2 S-Adenosyl-L-methionine + 2 Reduced [2Fe-2S] ferredoxin + 8 H+ <=> Dihydrolipoylprotein + [Fe-S] cluster scaffold protein + 2 Hydrogen sulfide + 4 Fe2+ + 2 L-Methionine + 2 5'-Deoxyadenosine + 2 Oxidized [2Fe-2S] ferredoxin (R12424, EC 2.8.1.8). Catalysed by lipoyl synthase: lipA.

GDP-DDmanHep biosynthesis, sedoheptulose-7P => GDP-DDmanHep (module M01028, partly present):
1. Sedoheptulose 7-phosphate <=> D-glycero-alpha-D-manno-Heptose 7-phosphate (R09769, EC 5.3.1.28). Catalysed by D-sedoheptulose 7-phosphate isomerase: lpcA.
2. D-glycero-alpha-D-manno-Heptose 7-phosphate <=> D-glycero-alpha-D-manno-Heptose 1,7-bisphosphate. Reaction R09770.
3. D-glycero-alpha-D-manno-Heptose 1,7-bisphosphate <=> D-glycero-alpha-D-manno-Heptose 1-phosphate. D-glycero-alpha-D-manno-Heptose 1,7-bisphosphate + H2O <=> D-glycero-alpha-D-manno-Heptose 1-phosphate + Orthophosphate (R09771, EC 3.1.3.83). Catalysed by D-glycero-D-manno-heptose 1,7-bisphosphate phosphatase: gmhB.
4. D-glycero-alpha-D-manno-Heptose 1-phosphate <=> GDP-D-glycero-alpha-D-manno-heptose. Reaction R09772.

Further reactions:
  Acetyl-CoA <=> Malonyl-CoA. ATP + Acetyl-CoA + HCO3- <=> ADP + Orthophosphate + Malonyl-CoA (R00742, EC 6.4.1.2). Catalysed by acetyl-CoA carboxylase, biotin carboxylase subunit: accC (ACPDZI_17190); acetyl-CoA carboxylase carboxyl transferase subunit beta: accD (ACPDZI_13790); acetyl-CoA carboxylase biotin carboxyl carrier protein: accB (ACPDZI_17185).
  3-Hydroxypropionyl-CoA <=> Propenoyl-CoA. 3-Hydroxypropionyl-CoA <=> Propenoyl-CoA + H2O (R03045, EC 4.2.1.17). Catalysed by 3-hydroxyacyl-CoA dehydrogenase / enoyl-CoA hydratase / 3-hydroxybutyryl-CoA epimerase: fadJ; 3-hydroxyacyl-CoA dehydrogenase / enoyl-CoA hydratase / 3-hydroxybutyryl-CoA epimerase / enoyl-CoA isomerase: fadB.
  Propenoyl-CoA <=> Propanoyl-CoA. Propanoyl-CoA + NADP+ <=> Propenoyl-CoA + NADPH + H+ (R00919, EC 1.3.1.-). Catalysed by acrylyl-CoA reductase (NADPH): ACPDZI_00155.
  Acetaldehyde <=> Acetyl-CoA. Acetaldehyde + CoA + NAD+ <=> Acetyl-CoA + NADH + H+ (R00228, EC 1.2.1.10). Catalysed by acetaldehyde dehydrogenase / alcohol dehydrogenase: adhE (ACPDZI_23490).
  3-Oxo-OPC8-CoA <=> OPC6-CoA. OPC6-CoA + Acetyl-CoA <=> CoA + 3-Oxo-OPC8-CoA (R07891, EC 2.3.1.16). Catalysed by acetyl-CoA acyltransferase: fadI, fadA.
  3-Oxo-OPC6-CoA <=> OPC4-CoA. OPC4-CoA + Acetyl-CoA <=> CoA + 3-Oxo-OPC6-CoA (R07895, EC 2.3.1.16). Catalysed by acetyl-CoA acyltransferase: fadI, fadA.
  3-Oxo-OPC4-CoA <=> (+)-7-Isojasmonic acid CoA. (+)-7-Isojasmonic acid CoA + Acetyl-CoA <=> CoA + 3-Oxo-OPC4-CoA (R07899, EC 2.3.1.16). Catalysed by acetyl-CoA acyltransferase: fadI, fadA.
  2-Oxoglutarate <=> L-Glutamate. L-Glutamate + NADP+ + H2O <=> 2-Oxoglutarate + Ammonia + NADPH + H+ (R00248, EC 1.4.1.13, 1.4.1.4). Catalysed by glutamate dehydrogenase (NADP+): gdhA (ACPDZI_23370); glutamate synthase (NADPH) large chain: gltB (ACPDZI_13935).
  D-Erythrose 4-phosphate + Glycerone phosphate <=> Sedoheptulose 1,7-bisphosphate. Sedoheptulose 1,7-bisphosphate <=> Glycerone phosphate + D-Erythrose 4-phosphate (R01829, EC 4.1.2.13). Catalysed by fructose-bisphosphate aldolase, class II: fbaA.
  L-Methionine <=> S-Adenosyl-L-methionine. Orthophosphate + Diphosphate + S-Adenosyl-L-methionine <=> ATP + L-Methionine + H2O (R00177, EC 2.5.1.6). Catalysed by S-adenosylmethionine synthetase: metK (ACPDZI_16030).
  5'-Methylthioadenosine <=> 5-Methylthio-D-ribose. 5'-Methylthioadenosine + H2O <=> Adenine + 5-Methylthio-D-ribose (R01401, EC 3.2.2.9). Catalysed by adenosylhomocysteine nucleosidase: mtnN (ACPDZI_04595), mtnN (ACPDZI_08510).
  5-Aminopentanoate <=> 5-Oxopentanoate. 5-Aminopentanoate + 2-Oxoglutarate <=> 5-Oxopentanoate + L-Glutamate (R02274, EC 2.6.1.48). Catalysed by 4-aminobutyrate aminotransferase / (S)-3-amino-2-methylpropionate transaminase / 5-aminovalerate transaminase: gabT.
  5-Oxopentanoate <=> Glutarate. 5-Oxopentanoate + NAD+ + H2O <=> Glutarate + NADH + H+ (R02401, EC 1.2.1.20). Catalysed by succinate-semialdehyde dehydrogenase / glutarate-semialdehyde dehydrogenase: ACPDZI_15340.
  Glutarate <=> Glutaryl-CoA. Glutarate + Succinyl-CoA <=> Glutaryl-CoA + Succinate (R13035, EC 2.8.3.-). Catalysed by glutaryl-CoA transferase: ACPDZI_05990.
  Isochorismate <=> 2-Succinyl-5-enolpyruvyl-6-hydroxy-3-cyclohexene-1-carboxylate. Isochorismate + 2-Oxoglutarate <=> 2-Succinyl-5-enolpyruvyl-6-hydroxy-3-cyclohexene-1-carboxylate + CO2 (R08165, EC 2.2.1.9). Catalysed by 2-succinyl-5-enolpyruvyl-6-hydroxy-3-cyclohexene-1-carboxylate synthase: menD (ACPDZI_02010).
  (1R,6R)-6-Hydroxy-2-succinylcyclohexa-2,4-diene-1-carboxylate <=> 2-Succinylbenzoate. 2-Succinylbenzoate + H2O <=> (1R,6R)-6-Hydroxy-2-succinylcyclohexa-2,4-diene-1-carboxylate (R04031, EC 4.2.1.113). Catalysed by o-succinylbenzoate synthase: menC (ACPDZI_01995).
  2-Succinylbenzoyl-CoA <=> 1,4-Dihydroxy-2-naphthoyl-CoA. 2-Succinylbenzoyl-CoA <=> 1,4-Dihydroxy-2-naphthoyl-CoA + H2O (R07263, EC 4.1.3.36). Catalysed by naphthoate synthase: menB (ACPDZI_02000).
  L-Lysine <=> D-Lysine (R00460, EC 5.1.1.10). Catalysed by amino-acid racemase: alr (ACPDZI_13220).
  Glycine <=> L-Serine. 5,10-Methylenetetrahydrofolate + Glycine + H2O <=> Tetrahydrofolate + L-Serine (R00945, EC 2.1.2.1). Catalysed by glycine hydroxymethyltransferase: glyA (ACPDZI_17130).
  D-Glycerate <=> 2-Phospho-D-glycerate. D-Glycerate + ATP <=> 2-Phospho-D-glycerate + ADP (R08572, EC 2.7.1.165). Catalysed by glycerate 2-kinase: ACPDZI_02625.
  GTP <=> 2,5-Diamino-6-(5-phospho-D-ribosylamino)pyrimidin-4(3H)-one. GTP + 4 H2O <=> Formate + 2,5-Diamino-6-(5-phospho-D-ribosylamino)pyrimidin-4(3H)-one + 2 Orthophosphate (R00425, EC 3.5.4.25). Catalysed by GTP cyclohydrolase II: ribA (ACPDZI_09060); 3,4-dihydroxy 2-butanone 4-phosphate synthase / GTP cyclohydrolase II: ribBA (ACPDZI_17100).
  D-Ribulose 5-phosphate <=> L-3,4-Dihydroxybutan-2-one 4-phosphate. D-Ribulose 5-phosphate <=> L-3,4-Dihydroxybutan-2-one 4-phosphate + Formate (R07281, EC 4.1.99.12). Catalysed by 3,4-dihydroxy 2-butanone 4-phosphate synthase: ribB (ACPDZI_06295); 3,4-dihydroxy 2-butanone 4-phosphate synthase / GTP cyclohydrolase II: ribBA.
  5-Amino-6-(1-D-ribitylamino)uracil + L-3,4-Dihydroxybutan-2-one 4-phosphate <=> 6,7-Dimethyl-8-(D-ribityl)lumazine. 5-Amino-6-(1-D-ribitylamino)uracil + L-3,4-Dihydroxybutan-2-one 4-phosphate <=> 6,7-Dimethyl-8-(D-ribityl)lumazine + 2 H2O + Orthophosphate (R04457, EC 2.5.1.78). Catalysed by 6,7-dimethyl-8-ribityllumazine synthase: ribH (ACPDZI_17085).
  4-Hydroxybenzoate + all-trans-Polyprenyl diphosphate <=> 4-Hydroxy-3-polyprenylbenzoate. all-trans-Polyprenyl diphosphate + 4-Hydroxybenzoate <=> 4-Hydroxy-3-polyprenylbenzoate + Diphosphate (R05000, EC 2.5.1.39). Catalysed by 4-hydroxybenzoate polyprenyltransferase: ubiA (ACPDZI_00185).
  2-Polyprenyl-6-hydroxyphenol <=> 2-Polyprenyl-6-methoxyphenol. 2-Polyprenyl-6-hydroxyphenol + S-Adenosyl-L-methionine <=> 2-Polyprenyl-6-methoxyphenol + S-Adenosyl-L-homocysteine (R08769, EC 2.1.1.222). Catalysed by 2-polyprenyl-6-hydroxyphenyl methylase / 3-demethylubiquinone-9 3-methyltransferase: ubiG (ACPDZI_11450).
  2-Polyprenyl-6-methoxyphenol <=> 2-Methoxy-6-all-trans-polyprenyl-1,4-benzoquinol. 2-Polyprenyl-6-methoxyphenol + Oxygen <=> 2-Methoxy-6-all-trans-polyprenyl-1,4-benzoquinol + H2O (R12658, EC 1.14.13.-). Catalysed by 2-octaprenyl-6-methoxyphenol hydroxylase: ubiH (ACPDZI_08610).
  3-Demethylubiquinol <=> Ubiquinol. S-Adenosyl-L-methionine + 3-Demethylubiquinol <=> S-Adenosyl-L-homocysteine + Ubiquinol (R12657, EC 2.1.1.64). Catalysed by 2-polyprenyl-6-hydroxyphenyl methylase / 3-demethylubiquinone-9 3-methyltransferase: ubiG.
  5-Carboxy-2-pentenoyl-CoA <=> (3S)-3-Hydroxyadipyl-CoA. 5-Carboxy-2-pentenoyl-CoA + H2O <=> (3S)-3-Hydroxyadipyl-CoA (R06942, EC 4.2.1.17). Catalysed by 3-hydroxyacyl-CoA dehydrogenase / enoyl-CoA hydratase / 3-hydroxybutyryl-CoA epimerase: fadJ; 3-hydroxyacyl-CoA dehydrogenase / enoyl-CoA hydratase / 3-hydroxybutyryl-CoA epimerase / enoyl-CoA isomerase: fadB.
  (3S)-3-Hydroxyadipyl-CoA <=> 3-Oxoadipyl-CoA. (3S)-3-Hydroxyadipyl-CoA + NAD+ <=> 3-Oxoadipyl-CoA + NADH + H+ (R06941, EC 1.1.1.35). Catalysed by 3-hydroxyacyl-CoA dehydrogenase / enoyl-CoA hydratase / 3-hydroxybutyryl-CoA epimerase: fadJ; 3-hydroxyacyl-CoA dehydrogenase / enoyl-CoA hydratase / 3-hydroxybutyryl-CoA epimerase / enoyl-CoA isomerase: fadB.
  3-Oxoadipyl-CoA <=> Succinyl-CoA. Succinyl-CoA + Acetyl-CoA <=> CoA + 3-Oxoadipyl-CoA (R00829, EC 2.3.1.16). Catalysed by acetyl-CoA acyltransferase: fadI, fadA.
  Coproporphyrin III <=> Fe-coproporphyrin III. Fe-coproporphyrin III + 2 H+ <=> Coproporphyrin III + Fe2+ (R11329, EC 4.99.1.9). Catalysed by protoporphyrin/coproporphyrin ferrochelatase: hemH.
  D-Mannose 6-phosphate <=> D-Mannose 1-phosphate (R01818, EC 5.4.2.8). Catalysed by phosphomannomutase: ACPDZI_14795.
  Pyruvate <=> L-Alanine. L-Alanine + 2-Oxoglutarate <=> Pyruvate + L-Glutamate (R00258, EC 2.6.1.2). Catalysed by alanine-synthesizing transaminase: ACPDZI_13330.
  Anthraniloyl-CoA <=> 2-Methylquinolin-4-ol. Anthraniloyl-CoA + 2 Malonyl-CoA <=> 2-Methylquinolin-4-ol + 3 CO2 + 3 CoA (R12049, EC 2.3.1.-). Catalysed by acyl carrier protein: ACPDZI_17455.
  Validone 7-phosphate <=> Validamine 7-phosphate (R11238). Catalysed by validone 7-phosphate aminotransferase: ACPDZI_12635.
  Indoleglycerol phosphate <=> Indole. Indoleglycerol phosphate <=> Indole + D-Glyceraldehyde 3-phosphate (R02340, EC 4.2.1.20). Catalysed by tryptophan synthase alpha chain: trpA.
  3-Methyl-2-oxobutanoic acid <=> 2-Dehydropantoate. 5,10-Methylenetetrahydrofolate + 3-Methyl-2-oxobutanoic acid + H2O <=> Tetrahydrofolate + 2-Dehydropantoate (R01226, EC 2.1.2.11). Catalysed by 3-methyl-2-oxobutanoate hydroxymethyltransferase: panB (ACPDZI_18255).
  Pantetheine 4'-phosphate <=> Dephospho-CoA. ATP + Pantetheine 4'-phosphate <=> Diphosphate + Dephospho-CoA (R03035, EC 2.7.7.3). Catalysed by pantetheine-phosphate adenylyltransferase: coaD (ACPDZI_00110).
  2-Polyprenylphenol <=> 2-Polyprenyl-6-hydroxyphenol. 2-Polyprenylphenol + Prephenate + Acceptor <=> 2-Polyprenyl-6-hydroxyphenol + Phenylpyruvate + CO2 + Reduced acceptor (R13439, EC 1.97.1.15). Catalysed by 2-(all-trans-polyprenyl)phenol 6-hydroxylase (prephenate) UbiU: ubiU (ACPDZI_08730).
  5-Methoxy-2-methyl-3-(all-trans-polyprenyl)benzene-1,4-diol <=> 3-Demethylubiquinol. 5-Methoxy-2-methyl-3-(all-trans-polyprenyl)benzene-1,4-diol + Prephenate + Acceptor <=> 3-Demethylubiquinol + Phenylpyruvate + CO2 + Reduced acceptor (R13441, EC 1.97.1.15). Catalysed by 2-(all-trans-polyprenyl)phenol 6-hydroxylase (prephenate) UbiU: ubiU.
  Acetyl phosphate <=> Acetyl-CoA. Acetyl-CoA + Orthophosphate <=> CoA + Acetyl phosphate (R00230, EC 2.3.1.8). Catalysed by phosphate acetyltransferase: pta (ACPDZI_04255); putative phosphotransacetylase: ACPDZI_06415.
  Acetate <=> Acetyl-CoA. ATP + Acetate + CoA <=> AMP + Diphosphate + Acetyl-CoA (R00235, EC 6.2.1.1). Catalysed by acetyl-CoA synthetase: acs (ACPDZI_17175).
  5,10-Methylenetetrahydrofolate <=> 5-Methyltetrahydrofolate. 5-Methyltetrahydrofolate + NAD+ <=> 5,10-Methylenetetrahydrofolate + NADH + H+ (R07168, EC 1.5.1.54). Catalysed by methylenetetrahydrofolate reductase (NADH): metF (ACPDZI_20590).
  L-Lysine <=> Cadaverine. L-Lysine <=> Cadaverine + CO2 (R00462, EC 4.1.1.18). Catalysed by lysine decarboxylase: ACPDZI_05720.
  Thiamin monophosphate <=> Thiamine. Thiamin monophosphate + H2O <=> Thiamine + Orthophosphate (R02135, EC 3.1.3.100). Catalysed by ribosome biogenesis GTPase / thiamine phosphate phosphatase: rsgA (ACPDZI_23585).
  UDP-N-acetyl-alpha-D-glucosamine <=> UDP-2-acetamido-2,6-dideoxy-beta-L-arabino-hexos-4-ulose. UDP-N-acetyl-alpha-D-glucosamine <=> UDP-2-acetamido-2,6-dideoxy-beta-L-arabino-hexos-4-ulose + H2O (R09697, EC 4.2.1.115). Catalysed by UDP-N-acetylglucosamine 4,6-dehydratase: pseB (ACPDZI_21660).
  5,6-Dihydrouracil <=> 3-Ureidopropionate. 5,6-Dihydrouracil + H2O <=> 3-Ureidopropionate (R02269, EC 3.5.2.2). Catalysed by dihydropyrimidinase: hydA (ACPDZI_10550).
  (R)-5,6-Dihydrothymine <=> (R)-3-Ureidoisobutyrate. (R)-5,6-Dihydrothymine + H2O <=> (R)-3-Ureidoisobutyrate (R03055, EC 3.5.2.2). Catalysed by dihydropyrimidinase: hydA.
  Urocanate <=> 4-Imidazolone-5-propanoate. 4-Imidazolone-5-propanoate <=> Urocanate + H2O (R02914, EC 4.2.1.49). Catalysed by urocanate hydratase: hutU (ACPDZI_01220).
  N-Formimino-L-glutamate <=> L-Glutamate. N-Formimino-L-glutamate + H2O <=> L-Glutamate + Formamide (R02285, EC 3.5.3.8). Catalysed by formiminoglutamase: hutG (ACPDZI_01215).
  UDP-L-Ara4O <=> UDP-L-Ara4N. UDP-L-Ara4O + L-Glutamate <=> UDP-L-Ara4N + 2-Oxoglutarate (R07659, EC 2.6.1.87). Catalysed by UDP-4-amino-4-deoxy-L-arabinose-oxoglutarate aminotransferase: arnB (ACPDZI_04800).
  UDP-L-Ara4FN <=> Undecaprenyl phosphate alpha-L-Ara4FN. UDP-L-Ara4FN + di-trans,poly-cis-Undecaprenyl phosphate <=> Undecaprenyl phosphate alpha-L-Ara4FN + UDP (R07661, EC 2.4.2.53). Catalysed by undecaprenyl-phosphate 4-deoxy-4-formamido-L-arabinose transferase: arnC (ACPDZI_04795).
  Starch <=> Maltodextrin. Starch + n H2O <=> (n+1) Maltodextrin (R11261, EC 3.2.1.68). Catalysed by isoamylase: glgX (ACPDZI_18660), glgX (ACPDZI_23450).
  S-Adenosyl-L-homocysteine <=> S-Ribosyl-L-homocysteine. S-Adenosyl-L-homocysteine + H2O <=> S-Ribosyl-L-homocysteine + Adenine (R00194, EC 3.2.2.9). Catalysed by adenosylhomocysteine nucleosidase: mtnN.
  (2R)-3-Sulfolactate <=> 3-Sulfopyruvate. (2R)-3-Sulfolactate + NAD+ <=> 3-Sulfopyruvate + NADH + H+ (R07136, EC 1.1.1.37). Catalysed by malate dehydrogenase: mdh.
  N-Acetylornithine <=> L-Ornithine. N-Acetylornithine + H2O <=> Acetate + L-Ornithine (R00669, EC 3.5.1.16). Catalysed by acetylornithine deacetylase: argE.
  4-Maleylacetoacetate <=> 4-Fumarylacetoacetate (R03181, EC 5.2.1.2). Catalysed by maleylacetoacetate isomerase: maiA (ACPDZI_13490).
  4-Fumarylacetoacetate <=> Acetoacetate + Fumarate. Acetoacetate + Fumarate <=> 4-Fumarylacetoacetate + H2O (R01364, EC 3.7.1.2). Catalysed by fumarylacetoacetate (FAA) hydrolase: ACPDZI_13495.
  (R)-Pantoate + beta-Alanine <=> Pantothenate. ATP + (R)-Pantoate + beta-Alanine <=> AMP + Diphosphate + Pantothenate (R02473, EC 6.3.2.1). Catalysed by pantoate--beta-alanine ligase: panC (ACPDZI_18260).
  3-Oxopropanoate <=> Acetyl-CoA. 3-Oxopropanoate + CoA + NAD+ <=> Acetyl-CoA + CO2 + NADH + H+ (R00705, EC 1.2.1.18, 1.2.1.27). Catalysed by malonate-semialdehyde dehydrogenase (acetylating) / methylmalonate-semialdehyde dehydrogenase: ACPDZI_10090.
  3-Oxopropanoate <=> Acetyl-CoA. 3-Oxopropanoate + CoA + NADP+ <=> Acetyl-CoA + CO2 + NADPH + H+ (R00706, EC 1.2.1.18). Catalysed by malonate-semialdehyde dehydrogenase (acetylating) / methylmalonate-semialdehyde dehydrogenase: ACPDZI_10090.
  Pantothenate <=> D-4'-Phosphopantothenate. ATP + Pantothenate <=> ADP + D-4'-Phosphopantothenate (R03018, EC 2.7.1.33). Catalysed by type I pantothenate kinase: coaA (ACPDZI_21050).
  Reduced FMN <=> FMN. Reduced FMN + NAD+ <=> FMN + NADH + H+ (R05705, EC 1.5.1.41). Catalysed by NAD(P)H-flavin reductase: fre (ACPDZI_22960).
  Ascorbate <=> L-Ascorbate 6-phosphate. Protein N(pi)-phospho-L-histidine + Ascorbate <=> Protein histidine + L-Ascorbate 6-phosphate (R07671, EC 2.7.1.194). Catalysed by ascorbate PTS system EIIC component: ACPDZI_00135.
  8-Amino-7-(carboxyamino)nonanoate <=> Dethiobiotin. 8-Amino-7-(carboxyamino)nonanoate + ATP <=> Dethiobiotin + ADP + Orthophosphate (R12934, EC 6.3.3.3). Catalysed by dethiobiotin synthetase: bioD.
  1D-myo-Inositol 3-phosphate <=> myo-Inositol. 1D-myo-Inositol 3-phosphate + H2O <=> myo-Inositol + Orthophosphate (R01187, EC 3.1.3.25). Catalysed by myo-inositol-1(or 4)-monophosphatase: suhB (ACPDZI_08530).
  L-Arginine <=> Agmatine. L-Arginine <=> Agmatine + CO2 (R00566, EC 4.1.1.19). Catalysed by arginine decarboxylase: speA (ACPDZI_07985).
  6-Phospho-D-gluconate <=> 2-Dehydro-3-deoxy-6-phospho-D-gluconate. 6-Phospho-D-gluconate <=> 2-Dehydro-3-deoxy-6-phospho-D-gluconate + H2O (R02036, EC 4.2.1.12). Catalysed by phosphogluconate dehydratase: edd (ACPDZI_00745).
  (S)-1-Pyrroline-5-carboxylate <=> L-Proline. L-Proline + NADP+ <=> (S)-1-Pyrroline-5-carboxylate + NADPH + H+ (R01251, EC 1.5.1.2). Catalysed by pyrroline-5-carboxylate reductase: proC (ACPDZI_18900).
  2-Oxo-2,3-dihydrofuran-5-acetate <=> 3-Oxoadipate. 2-Oxo-2,3-dihydrofuran-5-acetate + H2O <=> 3-Oxoadipate (R02991, EC 3.1.1.24). Catalysed by 3-oxoadipate enol-lactonase: ACPDZI_14420.
  sn-Glycerol 3-phosphate <=> 1-Acyl-sn-glycerol 3-phosphate. sn-Glycerol 3-phosphate + Acyl-CoA <=> 1-Acyl-sn-glycerol 3-phosphate + CoA (R00851, EC 2.3.1.15). Catalysed by glycerol-3-phosphate O-acyltransferase: plsB (ACPDZI_00190).
  (S)-1-Pyrroline-5-carboxylate <=> L-Proline. L-Proline + NAD+ <=> (S)-1-Pyrroline-5-carboxylate + NADH + H+ (R01248, EC 1.5.1.2). Catalysed by pyrroline-5-carboxylate reductase: proC.
  alpha-D-Glucose 6-phosphate <=> D-Glucose 1-phosphate. D-Glucose 1-phosphate <=> alpha-D-Glucose 6-phosphate (R00959, EC 5.4.2.2). Catalysed by phosphoglucomutase: pgm.
  CDP-diacylglycerol <=> Phosphatidylserine. CDP-diacylglycerol + L-Serine <=> CMP + Phosphatidylserine (R01800, EC 2.7.8.8). Catalysed by CDP-diacylglycerol---serine O-phosphatidyltransferase: pssA (ACPDZI_00730).
  L-Ornithine <=> D-Ornithine (R00672, EC 5.1.1.10). Catalysed by amino-acid racemase: alr.
  L-Arogenate <=> L-Phenylalanine. L-Arogenate <=> L-Phenylalanine + H2O + CO2 (R00691, EC 4.2.1.51). Catalysed by chorismate mutase / prephenate dehydratase: pheA.
  N-Acetyl-D-glucosamine <=> N-Acetyl-D-glucosamine 6-phosphate. ATP + N-Acetyl-D-glucosamine <=> ADP + N-Acetyl-D-glucosamine 6-phosphate (R01201, EC 2.7.1.59). Catalysed by N-acetylglucosamine kinase: ACPDZI_06025.
  Nitrite <=> Ammonia. Ammonia + 3 NAD+ + 2 H2O <=> Nitrite + 3 NADH + 3 H+ (R00787, EC 1.7.1.15). Catalysed by nitrite reductase (NADH) small subunit: nirD (ACPDZI_21500).
  UDP-glucuronate <=> UDP-D-galacturonate (R01385, EC 5.1.3.6). Catalysed by UDP-glucuronate 4-epimerase: ACPDZI_04650.
  Hexadecanoic acid <=> Palmitoyl-CoA. ATP + Hexadecanoic acid + CoA <=> AMP + Palmitoyl-CoA + Diphosphate (R01280, EC 6.2.1.3). Catalysed by long-chain-fatty-acid---CoA ligase: fadD (ACPDZI_10760).
  Ubiquinone + NADH + H+ => Ubiquinol + NAD+. Ubiquinone + NADH + H+ + 4 H+ <=> Ubiquinol + NAD+ + 4 H+ (R11945, EC 7.1.1.2). Catalysed by NADH-quinone oxidoreductase subunit E: nuoE (ACPDZI_08910); NADH-quinone oxidoreductase subunit G: nuoG (ACPDZI_08900); NADH-quinone oxidoreductase subunit H: nuoH (ACPDZI_08895); NADH-quinone oxidoreductase subunit I: nuoI (ACPDZI_08890); NADH-quinone oxidoreductase subunit J: nuoJ (ACPDZI_08885); NADH-quinone oxidoreductase subunit K: nuoK (ACPDZI_08880); NADH-quinone oxidoreductase subunit L: nuoL (ACPDZI_08875); NADH-quinone oxidoreductase subunit M: nuoM (ACPDZI_08870); NADH-quinone oxidoreductase subunit N: nuoN (ACPDZI_08865).
  D-Ribose 5-phosphate <=> 5-Phospho-alpha-D-ribose 1-diphosphate. ATP + D-Ribose 5-phosphate <=> AMP + 5-Phospho-alpha-D-ribose 1-diphosphate (R01049, EC 2.7.6.1). Catalysed by ribose-phosphate pyrophosphokinase: ACPDZI_16180.
  2-Oxoadipate <=> Glutaryl-CoA. 2-Oxoadipate + CoA + NAD+ <=> Glutaryl-CoA + CO2 + NADH + H+ (R01933, EC 1.2.1.-). Catalysed by dihydrolipoyl dehydrogenase: lpdA; 2-oxoglutarate dehydrogenase E2 component (dihydrolipoamide succinyltransferase): odhB.
  Cadaverine <=> N-Hydroxycadaverine. Cadaverine + FADH2 + Oxygen <=> N-Hydroxycadaverine + FAD + H2O (R13598, EC 1.14.13.-). Catalysed by putrescine/cadaverine/1,3-diaminopropane N-hydroxylase: basC (ACPDZI_22025).
  Malonyl-[acyl-carrier protein] + Hexadecanoyl-[acp] <=> 3-Oxostearoyl-[acp]. Hexadecanoyl-[acp] + Malonyl-[acyl-carrier protein] <=> 3-Oxostearoyl-[acp] + Acyl-carrier protein + CO2 (R07762, EC 2.3.1.41). Catalysed by 3-oxoacyl-[acyl-carrier-protein] synthase I: fabB.
  3-Oxostearoyl-[acp] <=> (3R)-3-Hydroxyoctadecanoyl-[acyl-carrier protein]. 3-Oxostearoyl-[acp] + NADPH + H+ <=> (3R)-3-Hydroxyoctadecanoyl-[acyl-carrier protein] + NADP+ (R07763, EC 1.1.1.100). Catalysed by 3-oxoacyl-[acyl-carrier protein] reductase: fabG.
  Retinol <=> Retinal. Retinol + NAD+ <=> Retinal + NADH + H+ (R02124, EC 1.1.1.1). Catalysed by alcohol dehydrogenase: ACPDZI_07255.
  CoA <=> Acyl-carrier protein. CoA + Apo-[acyl-carrier protein] <=> Adenosine 3',5'-bisphosphate + Acyl-carrier protein (R01625, EC 2.7.8.7, 2.7.8.-). Catalysed by enterobactin synthetase component D / holo-[acyl-carrier protein] synthase: amoD (ACPDZI_12460); 4'-phosphopantetheinyl transferase: ACPDZI_06310.
  Pantetheine 4'-phosphate <=> Dephospho-CoA. Dephospho-CoA + H2O <=> Pantetheine 4'-phosphate + AMP (R03036, EC 3.6.1.9). Catalysed by nucleoside triphosphate diphosphatase: mazG (ACPDZI_03870).
  Acetoacetyl-CoA <=> Acetoacetate. ATP + Acetoacetate + CoA <=> AMP + Diphosphate + Acetoacetyl-CoA (R01357, EC 6.2.1.16). Catalysed by acetoacetyl-CoA synthetase: ACPDZI_23180.
  (S)-3-Hydroxybutanoyl-CoA <=> (R)-3-Hydroxybutanoyl-CoA (R03276, EC 5.1.2.3). Catalysed by 3-hydroxyacyl-CoA dehydrogenase / enoyl-CoA hydratase / 3-hydroxybutyryl-CoA epimerase: fadJ; 3-hydroxyacyl-CoA dehydrogenase / enoyl-CoA hydratase / 3-hydroxybutyryl-CoA epimerase / enoyl-CoA isomerase: fadB.
  Crotonoyl-CoA <=> Butanoyl-CoA. Butanoyl-CoA + NAD+ <=> Crotonoyl-CoA + NADH + H+ (R01171, EC 1.3.1.44). Catalysed by enoyl-[acyl-carrier protein] reductase / trans-2-enoyl-CoA reductase (NAD+): fabV.
  3-Oxopropanoate <=> beta-Alanine. beta-Alanine + 2-Oxoglutarate <=> 3-Oxopropanoate + L-Glutamate (R00908, EC 2.6.1.19). Catalysed by 4-aminobutyrate aminotransferase / (S)-3-amino-2-methylpropionate transaminase / 5-aminovalerate transaminase: gabT.
  Propanoyl-CoA <=> Propanoyl phosphate. Propanoyl-CoA + Orthophosphate <=> Propanoyl phosphate + CoA (R00921, EC 2.3.1.8). Catalysed by phosphate acetyltransferase: pta; putative phosphotransacetylase: ACPDZI_06415.
  Propanoyl-CoA <=> 2-Methylacetoacetyl-CoA. Propanoyl-CoA + Acetyl-CoA <=> CoA + 2-Methylacetoacetyl-CoA (R00927, EC 2.3.1.16). Catalysed by acetyl-CoA acyltransferase: fadI, fadA.
  Fumarate <=> L-Aspartate. L-Aspartate <=> Fumarate + Ammonia (R00490, EC 4.3.1.1). Catalysed by aspartate ammonia-lyase: aspA (ACPDZI_04085).
  L-Glutamate <=> L-Glutamine. L-Glutamine + H2O <=> L-Glutamate + Ammonia (R00256, EC 6.3.5.5). Catalysed by carbamoyl-phosphate synthase large subunit: carB; carbamoyl-phosphate synthase small subunit: carA.
  L-Glutamate <=> D-Glutamate (R00260, EC 5.1.1.3). Catalysed by glutamate racemase: murI (ACPDZI_22220).
  2-Oxoglutarate <=> L-Glutamate. 2 L-Glutamate + NADP+ <=> L-Glutamine + 2-Oxoglutarate + NADPH + H+ (R00114, EC 1.4.1.13). Catalysed by glutamate synthase (NADPH) large chain: gltB.
  L-Glutamate <=> (S)-1-Pyrroline-5-carboxylate. (S)-1-Pyrroline-5-carboxylate + NAD+ + 2 H2O <=> L-Glutamate + NADH + H+ (R00707, EC 1.2.1.88). Catalysed by RHH-type transcriptional regulator, proline utilization regulon repressor / proline dehydrogenase / delta 1-pyrroline-5-carboxylate dehydrogenase: putA.
